Folate metabolism in an organism or community that the file does not name
Subsystem of Tepidimicrobiaceae_MAG_12_testmultiplegenomes (TheMEMOLab/SalmonMicrobialGenomeAtlas_SMGA), a genome-scale metabolic model of an organism or community that the file does not name. It holds 10 reactions and 8 genes.

reaction | equation | compartment | EC | gene rule | PMID
dihydrofolate reductase | 7,8-Dihydrofolate + NADP+ <=> Folate + NADPH | cytosol | - | Tepidimicrobiaceae_MAG_12__testmultiplegenomes.RAST.CDS.780 | -
Dihydrofolate Reductase | 7,8-Dihydrofolate + H+ + NADPH <=> NADP+ + 5,6,7,8-Tetrahydrofolate | cytosol | 1.5.1.3 | Tepidimicrobiaceae_MAG_12__testmultiplegenomes.RAST.CDS.780 | -
Formate-Tetrahydrofolate Ligase | ATP + Formate + 5,6,7,8-Tetrahydrofolate => 10-Formyltetrahydrofolate + ADP + phosphate | cytosol | - | - | -
Glutamate formiminotransferase (EC 2.1.2.5) @ Glutamate formyltransferase | 5-Formiminotetrahydrofolate + L-glutamate <=> N-Formimidoyl-L-glutamate + H+ + 5,6,7,8-Tetrahydrofolate | cytosol | - | Tepidimicrobiaceae_MAG_12__testmultiplegenomes.RAST.CDS.860 or Tepidimicrobiaceae_MAG_12__testmultiplegenomes.RAST.CDS.860 | -
rxn03005 | N2-Formyl-N1-(5-phospho-D-ribosyl)glycinamide + 2 H+ + 5,6,7,8-Tetrahydrofolate <=> N1-(5-Phospho-D-ribosyl)glycinamide + H2O + 5,10-Methenyltetrahydrofolate | cytosol | - | Tepidimicrobiaceae_MAG_12__testmultiplegenomes.RAST.CDS.896 | -
aminomethyltransferase | 5-formyltetrahydrofolate(2-) + H+ <=> H2O + 5,10-Methenyltetrahydrofolate | cytosol | - | Tepidimicrobiaceae_MAG_12__testmultiplegenomes.RAST.CDS.826 | -
5-Formethyltetrahydrofolate Cyclo-Ligase | 5-formyltetrahydrofolate(2-) + ATP => ADP + 5,10-Methenyltetrahydrofolate + phosphate | cytosol | 6.3.3.2 | Tepidimicrobiaceae_MAG_12__testmultiplegenomes.RAST.CDS.1328 | -
methylenetetrahydrofolate reductase NADPH2 | 5-Methyltetrahydrofolate + NADP+ <=> 2 H+ + 5,10-Methylenetetrahydrofolate + NADPH | cytosol | - | - | -
2-Amino-4-Hydroxy-6- (Erythro-1, 2, 3-Trihydroxypropyl) Dihydropteridine Triphosphate 7, 8-8, 9-Dihydrolase | 7,8-dihydroneopterin 3-triphosphate(4-) + H2O => 2,5-Diamino-6-(5-triphosphoryl-3,4-trihydroxy-2-oxopentyl)- amino-4-oxopyrimidine | cytosol | 3.5.4.16 | Tepidimicrobiaceae_MAG_12__testmultiplegenomes.RAST.CDS.681 | -
GTP 7, 8-8, 9-Dihydrolase | 2,5-Diaminopyrimidine nucleoside triphosphate => 2,5-Diamino-6-(5-triphosphoryl-3,4-trihydroxy-2-oxopentyl)- amino-4-oxopyrimidine | cytosol | 3.5.4.16 | Tepidimicrobiaceae_MAG_12__testmultiplegenomes.RAST.CDS.269 or Tepidimicrobiaceae_MAG_12__testmultiplegenomes.RAST.CDS.1358 | -